Transport [ce, erm] in an organism or community that the file does not name
Subsystem of tarmodel (hongzhonglu/AlphaGEM), a genome-scale metabolic model of an organism or community that the file does not name. It holds 60 reactions and 3 genes.

- 1-phosphatidyl-1D-myo-inositol (1-16:0, 2-16:1) [erm] ⇌ 1-phosphatidyl-1D-myo-inositol (1-16:0, 2-16:1) [ce]. 1-phosphatidyl-1D-myo-inositol (1-16:0, 2-16:1) transport, ER membrane-cell envelope, no gene assigned.
- 1-phosphatidyl-1D-myo-inositol (1-16:1, 2-16:1) [erm] ⇌ 1-phosphatidyl-1D-myo-inositol (1-16:1, 2-16:1) [ce]. 1-phosphatidyl-1D-myo-inositol (1-16:1, 2-16:1) transport, ER membrane-cell envelope, no gene assigned.
- 1-phosphatidyl-1D-myo-inositol (1-18:0, 2-16:1) [erm] ⇌ 1-phosphatidyl-1D-myo-inositol (1-18:0, 2-16:1) [ce]. 1-phosphatidyl-1D-myo-inositol (1-18:0, 2-16:1) transport, ER membrane-cell envelope, no gene assigned.
- 1-phosphatidyl-1D-myo-inositol (1-18:1, 2-16:1) [erm] ⇌ 1-phosphatidyl-1D-myo-inositol (1-18:1, 2-16:1) [ce]. 1-phosphatidyl-1D-myo-inositol (1-18:1, 2-16:1) transport, ER membrane-cell envelope, no gene assigned.
- 1-phosphatidyl-1D-myo-inositol (1-16:0, 2-18:1) [erm] ⇌ 1-phosphatidyl-1D-myo-inositol (1-16:0, 2-18:1) [ce]. 1-phosphatidyl-1D-myo-inositol (1-16:0, 2-18:1) transport, ER membrane-cell envelope, no gene assigned.
- 1-phosphatidyl-1D-myo-inositol (1-16:1, 2-18:1) [erm] ⇌ 1-phosphatidyl-1D-myo-inositol (1-16:1, 2-18:1) [ce]. 1-phosphatidyl-1D-myo-inositol (1-16:1, 2-18:1) transport, ER membrane-cell envelope, no gene assigned.
- 1-phosphatidyl-1D-myo-inositol (1-18:0, 2-18:1) [erm] ⇌ 1-phosphatidyl-1D-myo-inositol (1-18:0, 2-18:1) [ce]. 1-phosphatidyl-1D-myo-inositol (1-18:0, 2-18:1) transport, ER membrane-cell envelope, no gene assigned.
- 1-phosphatidyl-1D-myo-inositol (1-18:1, 2-18:1) [erm] ⇌ 1-phosphatidyl-1D-myo-inositol (1-18:1, 2-18:1) [ce]. 1-phosphatidyl-1D-myo-inositol (1-18:1, 2-18:1) transport, ER membrane-cell envelope, no gene assigned.
- phosphatidylcholine (1-16:0, 2-16:1) [erm] ⇌ phosphatidylcholine (1-16:0, 2-16:1) [ce]. phosphatidylcholine (1-16:0, 2-16:1) transport, ER membrane-cell envelope, no gene assigned.
- phosphatidylcholine (1-16:1, 2-16:1) [erm] ⇌ phosphatidylcholine (1-16:1, 2-16:1) [ce]. phosphatidylcholine (1-16:1, 2-16:1) transport, ER membrane-cell envelope, no gene assigned.
- phosphatidylcholine (1-18:0, 2-16:1) [erm] ⇌ phosphatidylcholine (1-18:0, 2-16:1) [ce]. phosphatidylcholine (1-18:0, 2-16:1) transport, ER membrane-cell envelope, no gene assigned.
- phosphatidylcholine (1-18:1, 2-16:1) [erm] ⇌ phosphatidylcholine (1-18:1, 2-16:1) [ce]. phosphatidylcholine (1-18:1, 2-16:1) transport, ER membrane-cell envelope, no gene assigned.
- phosphatidylcholine (1-16:0, 2-18:1) [erm] ⇌ phosphatidylcholine (1-16:0, 2-18:1) [ce]. phosphatidylcholine (1-16:0, 2-18:1) transport, ER membrane-cell envelope, no gene assigned.
- phosphatidylcholine (1-16:1, 2-18:1) [erm] ⇌ phosphatidylcholine (1-16:1, 2-18:1) [ce]. phosphatidylcholine (1-16:1, 2-18:1) transport, ER membrane-cell envelope, no gene assigned.
- phosphatidylcholine (1-18:0, 2-18:1) [erm] ⇌ phosphatidylcholine (1-18:0, 2-18:1) [ce]. phosphatidylcholine (1-18:0, 2-18:1) transport, ER membrane-cell envelope, no gene assigned.
- phosphatidylcholine (1-18:1, 2-18:1) [erm] ⇌ phosphatidylcholine (1-18:1, 2-18:1) [ce]. phosphatidylcholine (1-18:1, 2-18:1) transport, ER membrane-cell envelope, no gene assigned.
- phosphatidylethanolamine (1-16:0, 2-16:1) [erm] ⇌ phosphatidylethanolamine (1-16:0, 2-16:1) [ce]. phosphatidylethanolamine (1-16:0, 2-16:1) transport, ER membrane-cell envelope, encoded by Q5ADR3.
- phosphatidylethanolamine (1-16:1, 2-16:1) [erm] ⇌ phosphatidylethanolamine (1-16:1, 2-16:1) [ce]. phosphatidylethanolamine (1-16:1, 2-16:1) transport, ER membrane-cell envelope, encoded by Q5ADR3.
- phosphatidylethanolamine (1-18:0, 2-16:1) [erm] ⇌ phosphatidylethanolamine (1-18:0, 2-16:1) [ce]. phosphatidylethanolamine (1-18:0, 2-16:1) transport, ER membrane-cell envelope, encoded by Q5ADR3.
- phosphatidylethanolamine (1-18:1, 2-16:1) [erm] ⇌ phosphatidylethanolamine (1-18:1, 2-16:1) [ce]. phosphatidylethanolamine (1-18:1, 2-16:1) transport, ER membrane-cell envelope, encoded by Q5ADR3.
- phosphatidylethanolamine (1-16:0, 2-18:1) [erm] ⇌ phosphatidylethanolamine (1-16:0, 2-18:1) [ce]. phosphatidylethanolamine (1-16:0, 2-18:1) transport, ER membrane-cell envelope, encoded by Q5ADR3.
- phosphatidylethanolamine (1-16:1, 2-18:1) [erm] ⇌ phosphatidylethanolamine (1-16:1, 2-18:1) [ce]. phosphatidylethanolamine (1-16:1, 2-18:1) transport, ER membrane-cell envelope, encoded by Q5ADR3.
- phosphatidylethanolamine (1-18:0, 2-18:1) [erm] ⇌ phosphatidylethanolamine (1-18:0, 2-18:1) [ce]. phosphatidylethanolamine (1-18:0, 2-18:1) transport, ER membrane-cell envelope, encoded by Q5ADR3.
- phosphatidylethanolamine (1-18:1, 2-18:1) [erm] ⇌ phosphatidylethanolamine (1-18:1, 2-18:1) [ce]. phosphatidylethanolamine (1-18:1, 2-18:1) transport, ER membrane-cell envelope, encoded by Q5ADR3.
- phosphatidyl-L-serine (1-16:0, 2-16:1) [erm] ⇌ phosphatidyl-L-serine (1-16:0, 2-16:1) [ce]. phosphatidyl-L-serine (1-16:0, 2-16:1) transport, ER membrane-cell envelope, encoded by Q5ABA1 or A0A1D8PDD2.
- phosphatidyl-L-serine (1-16:1, 2-16:1) [erm] ⇌ phosphatidyl-L-serine (1-16:1, 2-16:1) [ce]. phosphatidyl-L-serine (1-16:1, 2-16:1) transport, ER membrane-cell envelope, encoded by Q5ABA1 or A0A1D8PDD2.
- phosphatidyl-L-serine (1-18:0, 2-16:1) [erm] ⇌ phosphatidyl-L-serine (1-18:0, 2-16:1) [ce]. phosphatidyl-L-serine (1-18:0, 2-16:1) transport, ER membrane-cell envelope, encoded by Q5ABA1 or A0A1D8PDD2.
- phosphatidyl-L-serine (1-18:1, 2-16:1) [erm] ⇌ phosphatidyl-L-serine (1-18:1, 2-16:1) [ce]. phosphatidyl-L-serine (1-18:1, 2-16:1) transport, ER membrane-cell envelope, encoded by Q5ABA1 or A0A1D8PDD2.
- phosphatidyl-L-serine (1-16:0, 2-18:1) [erm] ⇌ phosphatidyl-L-serine (1-16:0, 2-18:1) [ce]. phosphatidyl-L-serine (1-16:0, 2-18:1) transport, ER membrane-cell envelope, encoded by Q5ABA1 or A0A1D8PDD2.
- phosphatidyl-L-serine (1-16:1, 2-18:1) [erm] ⇌ phosphatidyl-L-serine (1-16:1, 2-18:1) [ce]. phosphatidyl-L-serine (1-16:1, 2-18:1) transport, ER membrane-cell envelope, encoded by Q5ABA1 or A0A1D8PDD2.
- phosphatidyl-L-serine (1-18:0, 2-18:1) [erm] ⇌ phosphatidyl-L-serine (1-18:0, 2-18:1) [ce]. phosphatidyl-L-serine (1-18:0, 2-18:1) transport, ER membrane-cell envelope, encoded by Q5ABA1 or A0A1D8PDD2.
- phosphatidyl-L-serine (1-18:1, 2-18:1) [erm] ⇌ phosphatidyl-L-serine (1-18:1, 2-18:1) [ce]. phosphatidyl-L-serine (1-18:1, 2-18:1) transport, ER membrane-cell envelope, encoded by Q5ABA1 or A0A1D8PDD2.
- lignoceric acid [ce] ⇌ lignoceric acid [erm]. lignoceric acid transport, cell envelope-ER membrane, no gene assigned.
- cerotic acid [ce] ⇌ cerotic acid [erm]. cerotic acid transport, cell envelope-ER membrane, no gene assigned.
- phosphatidate (1-16:0, 2-16:1) [ce] ⇌ phosphatidate (1-16:0, 2-16:1) [erm]. phosphatidate (1-16:0, 2-16:1) transport, cell envelope-ER membrane, no gene assigned.
- phosphatidate (1-16:1, 2-16:1) [ce] ⇌ phosphatidate (1-16:1, 2-16:1) [erm]. phosphatidate (1-16:1, 2-16:1) transport, cell envelope-ER membrane, no gene assigned.
- phosphatidate (1-18:0, 2-16:1) [ce] ⇌ phosphatidate (1-18:0, 2-16:1) [erm]. phosphatidate (1-18:0, 2-16:1) transport, cell envelope-ER membrane, no gene assigned.
- phosphatidate (1-18:1, 2-16:1) [ce] ⇌ phosphatidate (1-18:1, 2-16:1) [erm]. phosphatidate (1-18:1, 2-16:1) transport, cell envelope-ER membrane, no gene assigned.
- phosphatidate (1-16:0, 2-18:1) [ce] ⇌ phosphatidate (1-16:0, 2-18:1) [erm]. phosphatidate (1-16:0, 2-18:1) transport, cell envelope-ER membrane, no gene assigned.
- phosphatidate (1-16:1, 2-18:1) [ce] ⇌ phosphatidate (1-16:1, 2-18:1) [erm]. phosphatidate (1-16:1, 2-18:1) transport, cell envelope-ER membrane, no gene assigned.
- phosphatidate (1-18:0, 2-18:1) [ce] ⇌ phosphatidate (1-18:0, 2-18:1) [erm]. phosphatidate (1-18:0, 2-18:1) transport, cell envelope-ER membrane, no gene assigned.
- phosphatidate (1-18:1, 2-18:1) [ce] ⇌ phosphatidate (1-18:1, 2-18:1) [erm]. phosphatidate (1-18:1, 2-18:1) transport, cell envelope-ER membrane, no gene assigned.
- 1-phosphatidyl-1D-myo-inositol 4-phosphate (1-16:0, 2-16:1) [ce] ⇌ 1-phosphatidyl-1D-myo-inositol 4-phosphate (1-16:0, 2-16:1) [erm]. 1-phosphatidyl-1D-myo-inositol 4-phosphate (1-16:0, 2-16:1) transport, cell envelope-ER membrane, no gene assigned.
- 1-phosphatidyl-1D-myo-inositol 4-phosphate (1-16:1, 2-16:1) [ce] ⇌ 1-phosphatidyl-1D-myo-inositol 4-phosphate (1-16:1, 2-16:1) [erm]. 1-phosphatidyl-1D-myo-inositol 4-phosphate (1-16:1, 2-16:1) transport, cell envelope-ER membrane, no gene assigned.
- 1-phosphatidyl-1D-myo-inositol 4-phosphate (1-18:0, 2-16:1) [ce] ⇌ 1-phosphatidyl-1D-myo-inositol 4-phosphate (1-18:0, 2-16:1) [erm]. 1-phosphatidyl-1D-myo-inositol 4-phosphate (1-18:0, 2-16:1) transport, cell envelope-ER membrane, no gene assigned.
- 1-phosphatidyl-1D-myo-inositol 4-phosphate (1-18:1, 2-16:1) [ce] ⇌ 1-phosphatidyl-1D-myo-inositol 4-phosphate (1-18:1, 2-16:1) [erm]. 1-phosphatidyl-1D-myo-inositol 4-phosphate (1-18:1, 2-16:1) transport, cell envelope-ER membrane, no gene assigned.
- 1-phosphatidyl-1D-myo-inositol 4-phosphate (1-16:0, 2-18:1) [ce] ⇌ 1-phosphatidyl-1D-myo-inositol 4-phosphate (1-16:0, 2-18:1) [erm]. 1-phosphatidyl-1D-myo-inositol 4-phosphate (1-16:0, 2-18:1) transport, cell envelope-ER membrane, no gene assigned.
- 1-phosphatidyl-1D-myo-inositol 4-phosphate (1-16:1, 2-18:1) [ce] ⇌ 1-phosphatidyl-1D-myo-inositol 4-phosphate (1-16:1, 2-18:1) [erm]. 1-phosphatidyl-1D-myo-inositol 4-phosphate (1-16:1, 2-18:1) transport, cell envelope-ER membrane, no gene assigned.
- 1-phosphatidyl-1D-myo-inositol 4-phosphate (1-18:0, 2-18:1) [ce] ⇌ 1-phosphatidyl-1D-myo-inositol 4-phosphate (1-18:0, 2-18:1) [erm]. 1-phosphatidyl-1D-myo-inositol 4-phosphate (1-18:0, 2-18:1) transport, cell envelope-ER membrane, no gene assigned.
- 1-phosphatidyl-1D-myo-inositol 4-phosphate (1-18:1, 2-18:1) [ce] ⇌ 1-phosphatidyl-1D-myo-inositol 4-phosphate (1-18:1, 2-18:1) [erm]. 1-phosphatidyl-1D-myo-inositol 4-phosphate (1-18:1, 2-18:1) transport, cell envelope-ER membrane, no gene assigned.
- 1-phosphatidyl-1D-myo-inositol 4,5-bisphosphate (1-16:0, 2-16:1) [ce] ⇌ 1-phosphatidyl-1D-myo-inositol 4,5-bisphosphate (1-16:0, 2-16:1) [erm]. 1-phosphatidyl-1D-myo-inositol 4,5-bisphosphate (1-16:0, 2-16:1) transport, cell envelope-ER membrane, no gene assigned.
- 1-phosphatidyl-1D-myo-inositol 4,5-bisphosphate (1-16:1, 2-16:1) [ce] ⇌ 1-phosphatidyl-1D-myo-inositol 4,5-bisphosphate (1-16:1, 2-16:1) [erm]. 1-phosphatidyl-1D-myo-inositol 4,5-bisphosphate (1-16:1, 2-16:1) transport, cell envelope-ER membrane, no gene assigned.
- 1-phosphatidyl-1D-myo-inositol 4,5-bisphosphate (1-18:0, 2-16:1) [ce] ⇌ 1-phosphatidyl-1D-myo-inositol 4,5-bisphosphate (1-18:0, 2-16:1) [erm]. 1-phosphatidyl-1D-myo-inositol 4,5-bisphosphate (1-18:0, 2-16:1) transport, cell envelope-ER membrane, no gene assigned.
- 1-phosphatidyl-1D-myo-inositol 4,5-bisphosphate (1-18:1, 2-16:1) [ce] ⇌ 1-phosphatidyl-1D-myo-inositol 4,5-bisphosphate (1-18:1, 2-16:1) [erm]. 1-phosphatidyl-1D-myo-inositol 4,5-bisphosphate (1-18:1, 2-16:1) transport, cell envelope-ER membrane, no gene assigned.
- 1-phosphatidyl-1D-myo-inositol 4,5-bisphosphate (1-16:0, 2-18:1) [ce] ⇌ 1-phosphatidyl-1D-myo-inositol 4,5-bisphosphate (1-16:0, 2-18:1) [erm]. 1-phosphatidyl-1D-myo-inositol 4,5-bisphosphate (1-16:0, 2-18:1) transport, cell envelope-ER membrane, no gene assigned.
- 1-phosphatidyl-1D-myo-inositol 4,5-bisphosphate (1-16:1, 2-18:1) [ce] ⇌ 1-phosphatidyl-1D-myo-inositol 4,5-bisphosphate (1-16:1, 2-18:1) [erm]. 1-phosphatidyl-1D-myo-inositol 4,5-bisphosphate (1-16:1, 2-18:1) transport, cell envelope-ER membrane, no gene assigned.
- 1-phosphatidyl-1D-myo-inositol 4,5-bisphosphate (1-18:0, 2-18:1) [ce] ⇌ 1-phosphatidyl-1D-myo-inositol 4,5-bisphosphate (1-18:0, 2-18:1) [erm]. 1-phosphatidyl-1D-myo-inositol 4,5-bisphosphate (1-18:0, 2-18:1) transport, cell envelope-ER membrane, no gene assigned.
- 1-phosphatidyl-1D-myo-inositol 4,5-bisphosphate (1-18:1, 2-18:1) [ce] ⇌ 1-phosphatidyl-1D-myo-inositol 4,5-bisphosphate (1-18:1, 2-18:1) [erm]. 1-phosphatidyl-1D-myo-inositol 4,5-bisphosphate (1-18:1, 2-18:1) transport, cell envelope-ER membrane, no gene assigned.
- zymosteryl palmitoleate [erm] ⇌ zymosteryl palmitoleate [ce]. zymosteryl palmitoleate transport, ER membrane-cell envelope, no gene assigned.
- zymosteryl oleate [erm] ⇌ zymosteryl oleate [ce]. zymosteryl oleate transport, ER membrane-cell envelope, no gene assigned.

Genes: Q5ADR3, Q5ABA1, A0A1D8PDD2